515621.3 (emmamglass/PATHGENN): Glycerolipid metabolism
Organism: Clostridium botulinum Ba4 str. 657
12 reactions and 21 genes.
The model file names no subsystems; reactions are grouped by the subsystem or pathway that their identifiers have in BiGG, VMH, KEGG or MetaCyc, so a group may be only a fragment of its pathway.
Identifiers like cbi:CLJ_B0899 are KEGG genes, often of other species, which seem to stand in for this genome's matching genes.

1. Triacylglycerol acylhydrolase (rxn15315_c), EC 3.1.1.3
   Triglyceride + H2O <=> 1,2-Diacyl-sn-glycerol + H+ + Fatty acid  (cytosol)
   Genes: cbi:CLJ_B0899 or cbi:CLJ_B2275

2. D-Glyceraldehyde:Nad+ Oxidoreductase (rxn32139_c), EC 1.2.1.3
   H2O + NAD + D-Glyceraldehyde => NADH + 2 H+ + Glycerate  (cytosol)
   Genes: cbi:CLJ_B1148

3. Phosphatidylglycerol:Membrane-Derived-Oligosaccharide-D-Glucose Glycerophosphotransferase (rxn06850_c), EC 2.7.8.20
   Phosphatidylglycerol + Diglucosyl-diacylglycerol <=> Glycerophosphoglycoglycerolipid + 1,2-Diacyl-sn-glycerol  (cytosol)
   Genes: cbi:CLJ_B3115 or cpas:Clopa_2231 or orn:DV701_17895

4. Diacylglycerol Acylhydrolase (rxn15536_c), EC 3.1.1.3, 3.1.1.79
   H2O + 1,2-Diacyl-sn-glycerol <=> Glyceride + Carboxylic acid + H+  (cytosol)
   Genes: cbi:CLJ_B0899 or cbi:CLJ_B2275

5. Monoacylglycerol Acylhydrolase (rxn15667_c), EC 3.1.1.23, 3.1.1.79
   H2O + Glyceride <=> Carboxylic acid + H+ + Glycerol  (cytosol)
   Genes: dfd:Desfe_0908 or cbt:CLH_2644

6. ATP:glycerol 3-phosphotransferase (rxn00615_c), EC 2.7.1.30
   ATP + Glycerol <=> ADP + H+ + Glycerol-3-phosphate  (cytosol)
   Genes: cbi:CLJ_B3012

7. Sn-Glycerol-3-Phosphate Phosphohydrolase (rxn00610_c), EC 3.1.3.21
   Glycerol-3-phosphate + H2O => Glycerol + Phosphate  (cytosol)
   Genes: apak:AP3564_14910

8. Glycerol:Nad+ 2-Oxidoreductase (rxn00762_c), EC 1.1.1.6
   NAD + Glycerol <=> NADH + H+ + Glycerone  (cytosol)
   Genes: cbi:CLJ_B2203 or cby:CLM_1132

9. ATP:glycerone phosphotransferase (rxn00744_c), EC 2.7.1.29
   ATP + Glycerone <=> ADP + H+ + Glycerone-phosphate  (cytosol)
   Genes: cbi:CLJ_B1020

10. UDPglucose:1,2-diacylglycerol 3-D-glucosyltransferase (rxn06219_c), EC 2.4.1.157, 2.4.1.336
   UDP-glucose + 1,2-Diacyl-sn-glycerol <=> Glcbeta1->3acyl2Gro + UDP  (cytosol)
   Genes: bast:BAST_1249 or taci:TDSAC_0171 or cbi:CLJ_B0165 or mpz:Marpi_0366 or bpsp:AH67_02740

11. Diglucosyl diacylglycerol synthase (rxn06671_c), EC 2.4.1.-, 2.4.1.315
   UDP-glucose + Glcbeta1->3acyl2Gro <=> Diglucosyl-diacylglycerol + UDP  (cytosol)
   Genes: cbi:CLJ_B0165

12. ATP:1,2-diacylglycerol 3-phosphotransferase (rxn06139_c), EC 2.7.1.107
   ATP + 1,2-Diacyl-sn-glycerol <=> ADP + H+ + 1,2-diacyl-sn-glycerol 3-phosphate  (cytosol)
   Genes: ctyk:CTK_C02030 or apr:Apre_0330 or cbo:CBO2948